tetrahydrofolate biosynthesis in an organism or community that the file does not name
Subsystem of Mada106 (Talon-Jost/SynCom), a genome-scale metabolic model of an organism or community that the file does not name. It holds 10 reactions and 3 genes.

- ATP + L-Glutamate + 10-Formyltetrahydrofolate -> Phosphate + H+ + ADP + 10-Formyl-THF-L-glutamate in the cytosol. 10-Formyltetrahydrofolate:L-glutamate ligase (ADP-forming) (EC 6.3.2.17), encoded by gnl_DSMZ_unitig_0_quiver_consensus_2083579_2082269.
- ABEE + 6-hydroxymethyl dihydropterin -> H2O + Dihydropteroate in the cytosol. 2-amino-4-hydroxy-6-hydroxymethyl-7,8-dihydropteridine:4-aminobenzoate 2-amino-4-hydroxydihydropteridine-6-methenyltransferase (EC 2.5.1.15), encoded by gnl_DSMZ_unitig_0_quiver_consensus_314367_315203.
- ATP + L-Glutamate + Dihydropteroate -> Phosphate + H+ + ADP + Dihydrofolate in the cytosol. 7,8-dihydropteroate:L-glutamate ligase (ADP-forming) (EC 6.3.2.17), encoded by gnl_DSMZ_unitig_0_quiver_consensus_2083579_2082269.
- NAD + Tetrahydrofolate <-> H+ + NADH + Dihydrofolate in the cytosol. 5,6,7,8-Tetrahydrofolate:NAD+ oxidoreductase (EC 1.5.1.3, 1.5.1.4), encoded by gnl_DSMZ_unitig_0_quiver_consensus_2059839_2060309.
- NADP + Tetrahydrofolate <-> H+ + NADPH + Dihydrofolate in the cytosol. 5,6,7,8-Tetrahydrofolate:NADP+ oxidoreductase (EC 1.5.1.3, 1.5.1.4), encoded by gnl_DSMZ_unitig_0_quiver_consensus_2059839_2060309.
- NAD + Dihydrofolate <-> H+ + NADH + Folate in the cytosol. Dihydrofolate:NAD+ oxidoreductase (EC 1.5.1.3, 1.5.1.4), encoded by gnl_DSMZ_unitig_0_quiver_consensus_2059839_2060309.
- H+ + NADPH + Folate -> NADP + Dihydrofolate in the cytosol. Dihydrofolate:NADP+ oxidoreductase (EC 1.5.1.3, 1.5.1.4), encoded by gnl_DSMZ_unitig_0_quiver_consensus_2059839_2060309.
- 2 H+ + 2 NADPH + Folate -> 2 NADP + Tetrahydrofolate in the cytosol. 5,6,7,8-tetrahydrofolate:NADP+ oxidoreductase (EC 1.5.1.3, 1.5.1.4), encoded by gnl_DSMZ_unitig_0_quiver_consensus_2059839_2060309.
- 2 H+ + 2 NADH + Folate -> 2 NAD + Tetrahydrofolate in the cytosol. 5,6,7,8-Tetrahydrofolate:NAD+ oxidoreductase (EC 1.5.1.3, 1.5.1.4), encoded by gnl_DSMZ_unitig_0_quiver_consensus_2059839_2060309.
- ABEE + 2-Amino-4-hydroxy-6-hydroxymethyl-7-8-dihydropteridinediphosphate -> PPi + H+ + Dihydropteroate in the cytosol. 2-amino-4-hydroxy-6-hydroxymethyl-7,8-dihydropteridine-diphosphate:4-aminobenzoate 2-amino-4-hydroxydihydropteridine-6-methenyltransferase (EC 2.5.1.15), encoded by gnl_DSMZ_unitig_0_quiver_consensus_314367_315203.